Sulfur metabolism in Pantoea agglomerans 299R
Subsystem of AGORA2 Pantoea agglomerans 299R, a genome-scale metabolic model of Pantoea agglomerans 299R, version 2.01. It holds 7 reactions and 10 genes.
Reactions are grouped by the subsystem they have in other AGORA2 strains.

reaction | equation | compartment | EC | gene rule | PMID
Sulfate adenyltransferase | ATP + GTP + Water + sulfate -> 5-adenylyl sulfate(2-) + GDP + hydrogenphosphate + Diphosphate | cytoplasm | 2.7.7.4 | F385_RS02790 and F385_RS02795 | -
sulfite reductase (NADPH2) | 3 Water + Hydrogen sulfide + 3 Nicotinamide adenine dinucleotide phosphate <-> 5 proton + 3 Nicotinamide adenine dinucleotide phosphate - reduced + Sulfite | cytoplasm | 1.8.2.2 | (F385_RS08910 or F385_RS02825) and F385_RS02820 | -
Thiosulfate Sulfurtransferase | hydrogen cyanide + thiosulfate(2-) <-> proton + Sulfite + thiocyanate | cytoplasm | 2.8.1.1 | F385_RS14175 | -
Taurine dioxygenase | 2-Oxoglutarate + O2 + Taurine -> Aminoacetaldehyde + Carbon dioxide + proton + Sulfite + Succinate | cytoplasm | 1.14.11.17 | F385_RS13915 | -
FMN-dependent monooxygenase taurine | Reduced FMN + O2 + Taurine -> Aminoacetaldehyde + FMN + Water + proton + Sulfite | cytoplasm | - | F385_RS07275 | -
AMP,sulfite:thioredoxin-disulfide oxidoreductase(adenosine-5-phosphosulfate-forming) | Water + Phosphoadenosine phosphosulfate + Reduced thioredoxin -> AMP + 2 proton + hydrogenphosphate + Sulfite + Oxidized thioredoxin | cytoplasm | 1.8.4.10 | unknown gene and F385_RS02815 | -
Thioredoxin reductase (EC 1.8.1.9) | proton + Nicotinamide adenine dinucleotide phosphate - reduced + Oxidized thioredoxin <-> Nicotinamide adenine dinucleotide phosphate + Reduced thioredoxin | cytoplasm | 1.8.1.9 | F385_RS03320 | -

Genes: F385_RS02815, F385_RS02790, F385_RS02795, F385_RS08910, F385_RS02825, F385_RS02820, F385_RS13915, F385_RS07275, F385_RS14175, F385_RS03320